Transport, periplasmatic in Escherichia coli DEC1E (part 5 of 6)
Subsystem of AGORA2 Escherichia coli DEC1E, a genome-scale metabolic model of Escherichia coli DEC1E, version 2.01. It holds 1138 reactions.

760. Menaquinone 7 secretion, periplasmatic (MQN7tepp)
   Menaquinone 7 [cytosol] => Menaquinone 7 [periplasm]

761. Menaquinone 7 diffusion extracellular to periplasm (MQN7tex)
   Menaquinone 7 [extracellular space] <=> Menaquinone 7 [periplasm]

762. Morphine 3-Glucuronide diffusion extracellular to periplasm (MRPHN_3GLCtex)
   Morphine 3-Glucuronide [extracellular space] <=> Morphine 3-Glucuronide [periplasm]

763. Glucuronate transport in via proton symport Morphine 3-Glucuronide, periplasmatic (MRPHN_3GLCt2pp)
   H+ [periplasm] + Morphine 3-Glucuronide [periplasm] => H+ [cytosol] + Morphine 3-Glucuronide [cytosol]

764. Morphine 6-Glucuronide diffusion extracellular to periplasm (MRPHN_6GLCtex)
   Morphine 6-Glucuronide [extracellular space] <=> Morphine 6-Glucuronide [periplasm]

765. Glucuronate transport in via proton symport Morphine 6-Glucuronide, periplasmatic (MRPHN_6GLCt2pp)
   H+ [periplasm] + Morphine 6-Glucuronide [periplasm] => H+ [cytosol] + Morphine 6-Glucuronide [cytosol]

766. beta-glucuronidase reaction product export Morphine, periplasmatic (MRPHNtepp)
   Morphine [cytosol] => Morphine [periplasm]

767. Morphine diffusion extracellular to periplasm (MRPHNtex)
   Morphine [extracellular space] <=> Morphine [periplasm]

768. methanesulfonate diffusion extracellular to periplasm (MSO3tex)
   methanesulfonate [extracellular space] <=> methanesulfonate [periplasm]

769. methanesulfonate transport via ABC system (periplasm), periplasmatic (MSO3abcpp)
   ATP [cytosol] + H2O [cytosol] + methanesulfonate [periplasm] => ADP [cytosol] + H+ [cytosol] + methanesulfonate [cytosol] + phosphate [cytosol]

770. Transport of Thf, Extracellular , periplasmatic (MTHFTepp)
   5-Methyltetrahydrofolate [cytosol] => 5-Methyltetrahydrofolate [periplasm]

771. Metronidazole Beta-D-Glucuronide diffusion extracellular to periplasm (MTZ_GLCtex)
   Metronidazole Beta-D-Glucuronide [extracellular space] <=> Metronidazole Beta-D-Glucuronide [periplasm]

772. Glucuronate transport in via proton symport Metronidazole Beta-D-Glucuronide, periplasmatic (MTZ_GLCt2pp)
   H+ [periplasm] + Metronidazole Beta-D-Glucuronide [periplasm] => H+ [cytosol] + Metronidazole Beta-D-Glucuronide [cytosol]

773. beta-glucuronidase reaction product export Metronidazole, periplasmatic (MTZtepp)
   Metronidazole [cytosol] => Metronidazole [periplasm]

774. Metronidazole diffusion extracellular to periplasm (MTZtex)
   Metronidazole [extracellular space] <=> Metronidazole [periplasm]

775. Sodium diffusion extracellular to periplasm (NA1tex)
   Sodium [extracellular space] <=> Sodium [periplasm]

776. Nicotinic acid transport by proton symport reversible, periplasmatic (NACt2rpp)
   H+ [cytosol] + Nicotinate [cytosol] <=> H+ [periplasm] + Nicotinate [periplasm]

777. Nicotinate diffusion extracellular to periplasm (NACtex)
   Nicotinate [extracellular space] <=> Nicotinate [periplasm]

778. Sodium Proton Antiporter (H:Na Is 1:1), periplasmatic (NAt3_1pp)
   H+ [periplasm] + Sodium [cytosol] <=> H+ [cytosol] + Sodium [periplasm]

779. Nicotinamide transport by proton symport reversible, periplasmatic (NCAMt2rpp)
   H+ [cytosol] + Nicotinamide [cytosol] <=> H+ [periplasm] + Nicotinamide [periplasm]

780. Nicotinamide diffusion extracellular to periplasm (NCAMtex)
   Nicotinamide [extracellular space] <=> Nicotinamide [periplasm]

781. Transport of Ammonium ion, periplasmatic (NH4tbpp)
   Ammonium [periplasm] <=> Ammonium [cytosol]

782. Ammonium diffusion extracellular to periplasm (NH4tex)
   Ammonium [extracellular space] <=> Ammonium [periplasm]

783. NMN diffusion extracellular to periplasm (NMNtex)
   NMN [extracellular space] <=> NMN [periplasm]

784. NMN permease, periplasmatic (NMNPpp)
   NMN [periplasm] => NMN [cytosol]

785. Nitrite diffusion extracellular to periplasm (NO2tex)
   Nitrite [extracellular space] <=> Nitrite [periplasm]

786. nitrite transport in via proton symport, irreversible, periplasmatic (NO2t2pp)
   H+ [periplasm] + Nitrite [periplasm] => H+ [cytosol] + Nitrite [cytosol]

787. nitrate transport in via nitrite antiport, periplasmatic (NO3t7pp)
   Nitrite [cytosol] + Nitrate [periplasm] => Nitrite [periplasm] + Nitrate [cytosol]

788. Nitrate diffusion extracellular to periplasm (NO3tex)
   Nitrate [extracellular space] <=> Nitrate [periplasm]

789. nitrate transport via ABC system, periplasmatic (NO3abcpp), EC 3.6.3.26
   ATP [cytosol] + H2O [cytosol] + Nitrate [periplasm] => ADP [cytosol] + H+ [cytosol] + Nitrate [cytosol] + phosphate [cytosol]

790. nitrate transport in via proton symport, periplasmatic (NO3t2pp)
   H+ [periplasm] + Nitrate [periplasm] => H+ [cytosol] + Nitrate [cytosol]

791. Nisoldipine (M5) Glucuronide diffusion extracellular to periplasm (NSLDP_M5_GLCtex)
   Nisoldipine (M5) Glucuronide [extracellular space] <=> Nisoldipine (M5) Glucuronide [periplasm]

792. Glucuronate transport in via proton symport Nisoldipine (M5) Glucuronide, periplasmatic (NSLDP_M5_GLCt2pp)
   H+ [periplasm] + Nisoldipine (M5) Glucuronide [periplasm] => H+ [cytosol] + Nisoldipine (M5) Glucuronide [cytosol]

793. beta-glucuronidase reaction product export Nisoldipine (M5), periplasmatic (NSLDP_M5tepp)
   Nisoldipine (M5) [cytosol] => Nisoldipine (M5) [periplasm]

794. Nisoldipine (M5) diffusion extracellular to periplasm (NSLDP_M5tex)
   Nisoldipine (M5) [extracellular space] <=> Nisoldipine (M5) [periplasm]

795. Norverapamil Glucuronide diffusion extracellular to periplasm (NVERP_GLCtex)
   Norverapamil Glucuronide [extracellular space] <=> Norverapamil Glucuronide [periplasm]

796. Glucuronate transport in via proton symport Norverapamil Glucuronide, periplasmatic (NVERP_GLCt2pp)
   H+ [periplasm] + Norverapamil Glucuronide [periplasm] => H+ [cytosol] + Norverapamil Glucuronide [cytosol]

797. Norverapamil diffusion extracellular to periplasm (NVERPtex)
   Norverapamil [extracellular space] <=> Norverapamil [periplasm]

798. N-Hydroxylated Phenacetin Glucuronide diffusion extracellular to periplasm (N_OH_PHTN_GLCtex)
   N-Hydroxylated Phenacetin Glucuronide [extracellular space] <=> N-Hydroxylated Phenacetin Glucuronide [periplasm]

799. Glucuronate transport in via proton symport N-Hydroxylated Phenacetin Glucuronide, periplasmatic (N_OH_PHTN_GLCt2pp)
   N-Hydroxylated Phenacetin Glucuronide [periplasm] + H+ [periplasm] => N-Hydroxylated Phenacetin Glucuronide [cytosol] + H+ [cytosol]

800. beta-glucuronidase reaction product export N-Hydroxylated Phenacetin, periplasmatic (N_OH_PHTNtepp)
   N-Hydroxylated Phenacetin [cytosol] => N-Hydroxylated Phenacetin [periplasm]

801. N-Hydroxylated Phenacetin diffusion extracellular to periplasm (N_OH_PHTNtex)
   N-Hydroxylated Phenacetin [extracellular space] <=> N-Hydroxylated Phenacetin [periplasm]

802. O2 transport in via diffusion, periplasmatic (O2t5ipp)
   O2 [periplasm] => O2 [cytosol]

803. O2 diffusion extracellular to periplasm (O2tex)
   O2 [extracellular space] <=> O2 [periplasm]

804. octadecanoate (n-C18:0) diffusion extracellular to periplasm (OCDCAtex)
   octadecanoate (n-C18:0) [extracellular space] <=> octadecanoate (n-C18:0) [periplasm]

805. Octadecanoate transport via proton symport, periplasmatic (OCDCAt2pp)
   H+ [periplasm] + octadecanoate (n-C18:0) [periplasm] => H+ [cytosol] + octadecanoate (n-C18:0) [cytosol]

806. O-Desmethylepigalantamine Glucuronide diffusion extracellular to periplasm (ODSM_EGLTMN_GLCtex)
   O-Desmethylepigalantamine Glucuronide [extracellular space] <=> O-Desmethylepigalantamine Glucuronide [periplasm]

807. Glucuronate transport in via proton symport O-Desmethylepigalantamine Glucuronide, periplasmatic (ODSM_EGLTMN_GLCt2pp)
   H+ [periplasm] + O-Desmethylepigalantamine Glucuronide [periplasm] => H+ [cytosol] + O-Desmethylepigalantamine Glucuronide [cytosol]

808. beta-glucuronidase reaction product export O-Desmethylepigalantamine, periplasmatic (ODSM_EGLTMNtepp)
   O-Desmethylepigalantamine [cytosol] => O-Desmethylepigalantamine [periplasm]

809. O-Desmethylepigalantamine diffusion extracellular to periplasm (ODSM_EGLTMNtex)
   O-Desmethylepigalantamine [extracellular space] <=> O-Desmethylepigalantamine [periplasm]

810. O-Desmethylgalantamine Glucuronide diffusion extracellular to periplasm (ODSM_GLTMN_GLCtex)
   O-Desmethylgalantamine Glucuronide [extracellular space] <=> O-Desmethylgalantamine Glucuronide [periplasm]

811. Glucuronate transport in via proton symport O-Desmethylgalantamine Glucuronide, periplasmatic (ODSM_GLTMN_GLCt2pp)
   H+ [periplasm] + O-Desmethylgalantamine Glucuronide [periplasm] => H+ [cytosol] + O-Desmethylgalantamine Glucuronide [cytosol]

812. beta-glucuronidase reaction product export O-Desmethylgalantamine, periplasmatic (ODSM_GLTMNtepp)
   O-Desmethylgalantamine [cytosol] => O-Desmethylgalantamine [periplasm]

813. O-Desmethylgalantamine diffusion extracellular to periplasm (ODSM_GLTMNtex)
   O-Desmethylgalantamine [extracellular space] <=> O-Desmethylgalantamine [periplasm]

814. Etravarine Monohydroxylated Glucuronide (M7) diffusion extracellular to periplasm (OH_ETR_GLCtex)
   Etravarine Monohydroxylated Glucuronide (M7) [extracellular space] <=> Etravarine Monohydroxylated Glucuronide (M7) [periplasm]

815. Glucuronate transport in via proton symport Etravarine Monohydroxylated Glucuronide (M7), periplasmatic (OH_ETR_GLCt2pp)
   H+ [periplasm] + Etravarine Monohydroxylated Glucuronide (M7) [periplasm] => H+ [cytosol] + Etravarine Monohydroxylated Glucuronide (M7) [cytosol]

816. beta-glucuronidase reaction product export Etravarine Monohydroxylated (M1  M2  M3), periplasmatic (OH_ETRtepp)
   Etravarine Monohydroxylated (M1, M2, M3) [cytosol] => Etravarine Monohydroxylated (M1, M2, M3) [periplasm]

817. Etravarine Monohydroxylated (M1, M2, M3) diffusion extracellular to periplasm (OH_ETRtex)
   Etravarine Monohydroxylated (M1, M2, M3) [extracellular space] <=> Etravarine Monohydroxylated (M1, M2, M3) [periplasm]

818. Phenobarbital O-Glucuronide diffusion extracellular to periplasm (OH_PBL_GLCtex)
   Phenobarbital O-Glucuronide [extracellular space] <=> Phenobarbital O-Glucuronide [periplasm]

819. Glucuronate transport in via proton symport Phenobarbital O-Glucuronide, periplasmatic (OH_PBL_GLCt2pp)
   H+ [periplasm] + Phenobarbital O-Glucuronide [periplasm] => H+ [cytosol] + Phenobarbital O-Glucuronide [cytosol]

820. beta-glucuronidase reaction product export P-Hydroxyphenobarbital, periplasmatic (OH_PBLtepp)
   P-Hydroxyphenobarbital [cytosol] => P-Hydroxyphenobarbital [periplasm]

821. P-Hydroxyphenobarbital diffusion extracellular to periplasm (OH_PBLtex)
   P-Hydroxyphenobarbital [extracellular space] <=> P-Hydroxyphenobarbital [periplasm]

822. Oxalate secretion by diffusion, periplasmatic (OXAtepp)
   oxalate(2-) [cytosol] => oxalate(2-) [periplasm]

823. oxalate(2-) diffusion extracellular to periplasm (OXAtex)
   oxalate(2-) [extracellular space] <=> oxalate(2-) [periplasm]

824. phenylacetate diffusion extracellular to periplasm (PACtex)
   phenylacetate [extracellular space] <=> phenylacetate [periplasm]

825. phenylacetate transport in via proton symporter, periplasmatic (PACt2rpp)
   H+ [periplasm] + phenylacetate [periplasm] <=> H+ [cytosol] + phenylacetate [cytosol]

826. Lead diffusion extracellular to periplasm (PBtex)
   Lead [extracellular space] <=> Lead [periplasm]

827. Lead (Pb+2) ABC transporter, periplasmatic (PBtpp)
   ATP [cytosol] + H2O [cytosol] + Lead [cytosol] => ADP [cytosol] + H+ [cytosol] + Lead [periplasm] + phosphate [cytosol]

828. p-Cresol diffusion extracellular to periplasm (PCRESOLtex)
   p-Cresol [extracellular space] <=> p-Cresol [periplasm]

829. p-cresol transport via proton symport, periplasmatic (PCRESOLt2rpp)
   H+ [periplasm] + p-Cresol [periplasm] <=> H+ [cytosol] + p-Cresol [cytosol]

830. Protoheme diffusion extracellular to periplasm (PHEMEtex)
   Protoheme [extracellular space] <=> Protoheme [periplasm]

831. Heme transport via ABC system, periplasmatic (HEMEtipp)
   ATP [cytosol] + H2O [cytosol] + Protoheme [periplasm] => ADP [cytosol] + H+ [cytosol] + Protoheme [cytosol] + phosphate [cytosol]

832. L-phenylalanine diffusion extracellular to periplasm (PHE_Ltex)
   L-phenylalanine [extracellular space] <=> L-phenylalanine [periplasm]

833. L-phenylalanine transport via proton symport, periplasmatic (PHEt2pp)
   H+ [periplasm] + L-phenylalanine [periplasm] => H+ [cytosol] + L-phenylalanine [cytosol]

834. Transport of L-Phenylalanine  via Diffusion, periplasmatic (PHEtecpp)
   L-phenylalanine [periplasm] <=> L-phenylalanine [cytosol]

835. 3-(3-Hydroxyphenyl)Propionate Glucuronide diffusion extracellular to periplasm (PHPPA_GLCtex)
   3-(3-Hydroxyphenyl)Propionate Glucuronide [extracellular space] <=> 3-(3-Hydroxyphenyl)Propionate Glucuronide [periplasm]

836. Glucuronate transport in via proton symport 3-(3-Hydroxyphenyl)Propionate Glucuronide, periplasmatic (PHPPA_GLCt2pp)
   H+ [periplasm] + 3-(3-Hydroxyphenyl)Propionate Glucuronide [periplasm] => H+ [cytosol] + 3-(3-Hydroxyphenyl)Propionate Glucuronide [cytosol]

837. beta-glucuronidase reaction product export 3-(3-hydroxyphenyl)propionate, periplasmatic (PHPPAtepp)
   p-hydroxyphenylpropionic acid [cytosol] => p-hydroxyphenylpropionic acid [periplasm]

838. p-hydroxyphenylpropionic acid diffusion extracellular to periplasm (PHPPAtex)
   p-hydroxyphenylpropionic acid [extracellular space] <=> p-hydroxyphenylpropionic acid [periplasm]

839. Phenacetin Glucuronide diffusion extracellular to periplasm (PHTN_GLCtex)
   Phenacetin Glucuronide [extracellular space] <=> Phenacetin Glucuronide [periplasm]

840. Glucuronate transport in via proton symport Phenacetin Glucuronide, periplasmatic (PHTN_GLCt2pp)
   H+ [periplasm] + Phenacetin Glucuronide [periplasm] => H+ [cytosol] + Phenacetin Glucuronide [cytosol]

841. Pimelate diffusion extracellular to periplasm (PIMEtex)
   Pimelate [extracellular space] <=> Pimelate [periplasm]

842. pimelate transport via diffusion, reversible, periplasmatic (PIMEtrpp)
   Pimelate [periplasm] <=> Pimelate [cytosol]

843. phosphate transport via ABC system, periplasmatic (PIabcpp)
   ATP [cytosol] + H2O [cytosol] + phosphate [periplasm] => ADP [cytosol] + H+ [cytosol] + 2 phosphate [cytosol]

844. PIt6b irreversible, periplasmatic (PIt6bipp)
   H+ [periplasm] + phosphate [periplasm] => H+ [cytosol] + phosphate [cytosol]

845. PIt7ir, periplasmatic (PIt7irpp)
   3 Sodium [periplasm] + phosphate [periplasm] => 3 Sodium [cytosol] + phosphate [cytosol]

846. hydrogenphosphate diffusion extracellular to periplasm (PItex)
   phosphate [extracellular space] <=> phosphate [periplasm]

847. (R)-Pantothenate diffusion extracellular to periplasm (PNTO_Rtex)
   (R)-Pantothenate [extracellular space] <=> (R)-Pantothenate [periplasm]

848. Pantothenate sodium symporter, periplasmatic (PNTOt4pp)
   Sodium [periplasm] + (R)-Pantothenate [periplasm] => Sodium [cytosol] + (R)-Pantothenate [cytosol]

849. Propionate transport via proton symport reversible, periplasmatic (PPAt2rpp)
   H+ [cytosol] + Propionate [cytosol] <=> H+ [periplasm] + Propionate [periplasm]

850. propionate diffusion extracellular to periplasm (PPAtex)
   Propionate [extracellular space] <=> Propionate [periplasm]

851. Diphosphate exporter, periplasmatic (PPItepp)
   Diphosphate [cytosol] => Diphosphate [periplasm]

852. Diphosphate diffusion extracellular to periplasm (PPItex)
   Diphosphate [extracellular space] <=> Diphosphate [periplasm]

853. Phenylpropanoate diffusion extracellular to periplasm (PPPNtex)
   Phenylpropanoate [extracellular space] <=> Phenylpropanoate [periplasm]

854. 3-phenylpropionate transport via proton symport, reversible, periplasmatic (PPPNt2rpp)
   H+ [periplasm] + Phenylpropanoate [periplasm] <=> H+ [cytosol] + Phenylpropanoate [cytosol]

855. Probenecid Acyl Beta-D-Glucuronide diffusion extracellular to periplasm (PROB_GLCtex)
   Probenecid Acyl Beta-D-Glucuronide [extracellular space] <=> Probenecid Acyl Beta-D-Glucuronide [periplasm]

856. Glucuronate transport in via proton symport Probenecid Acyl Beta-D-Glucuronide, periplasmatic (PROB_GLCt2pp)
   H+ [periplasm] + Probenecid Acyl Beta-D-Glucuronide [periplasm] => H+ [cytosol] + Probenecid Acyl Beta-D-Glucuronide [cytosol]

857. beta-glucuronidase reaction product export Probenecid, periplasmatic (PROBtepp)
   Probenecid [cytosol] => Probenecid [periplasm]

858. Probenecid diffusion extracellular to periplasm (PROBtex)
   Probenecid [extracellular space] <=> Probenecid [periplasm]

859. Prontosil Glucuronide diffusion extracellular to periplasm (PRONT_GLCtex)
   Prontosil Glucuronide [extracellular space] <=> Prontosil Glucuronide [periplasm]

860. Glucuronate transport in via proton symport Prontosil Glucuronide, periplasmatic (PRONT_GLCt2pp)
   H+ [periplasm] + Prontosil Glucuronide [periplasm] => H+ [cytosol] + Prontosil Glucuronide [cytosol]

861. beta-glucuronidase reaction product export Prontosil, periplasmatic (PRONTtepp)
   Prontosil [cytosol] => Prontosil [periplasm]

862. Prontosil diffusion extracellular to periplasm (PRONTtex)
   Prontosil [extracellular space] <=> Prontosil [periplasm]

863. Propranolol Glucuronide diffusion extracellular to periplasm (PROPL_GLCtex)
   Propranolol Glucuronide [extracellular space] <=> Propranolol Glucuronide [periplasm]

864. Glucuronate transport in via proton symport Propranolol Glucuronide, periplasmatic (PROPL_GLCt2pp)
   H+ [periplasm] + Propranolol Glucuronide [periplasm] => H+ [cytosol] + Propranolol Glucuronide [cytosol]

865. beta-glucuronidase reaction product export Propranolol, periplasmatic (PROPLtepp)
   Propranolol [cytosol] => Propranolol [periplasm]

866. Propranolol diffusion extracellular to periplasm (PROPLtex)
   Propranolol [extracellular space] <=> Propranolol [periplasm]

867. L-proline diffusion extracellular to periplasm (PRO_Ltex)
   L-proline [extracellular space] <=> L-proline [periplasm]

868. Transport of Proline via Pat4, periplasmatic (PROPAT4tepp)
   L-proline [periplasm] <=> L-proline [cytosol]

869. L-proline transport via ABC system, periplasmatic (PROabcpp)
   ATP [cytosol] + H2O [cytosol] + L-proline [periplasm] => ADP [cytosol] + H+ [cytosol] + phosphate [cytosol] + L-proline [cytosol]

870. L proline transport in via proton symport, periplasmatic (PROt2pp)
   H+ [periplasm] + L-proline [periplasm] => H+ [cytosol] + L-proline [cytosol]

871. Na+/Proline-L Symporter, periplasmatic (PROt4pp)
   Sodium [periplasm] + L-proline [periplasm] => Sodium [cytosol] + L-proline [cytosol]

872. Paroxetine Mii Glucuronide diffusion extracellular to periplasm (PRX_MII_GLCtex)
   Paroxetine Mii Glucuronide [extracellular space] <=> Paroxetine Mii Glucuronide [periplasm]

873. Glucuronate transport in via proton symport Paroxetine Mii Glucuronide, periplasmatic (PRX_MII_GLCt2pp)
   H+ [periplasm] + Paroxetine Mii Glucuronide [periplasm] => H+ [cytosol] + Paroxetine Mii Glucuronide [cytosol]

874. beta-glucuronidase reaction product export Paroxetine Mii, periplasmatic (PRX_MIItepp)
   Paroxetine Mii [cytosol] => Paroxetine Mii [periplasm]

875. Paroxetine Mii diffusion extracellular to periplasm (PRX_MIItex)
   Paroxetine Mii [extracellular space] <=> Paroxetine Mii [periplasm]

876. Paroxetine Mi Glucuronide diffusion extracellular to periplasm (PRX_MI_GLCtex)
   Paroxetine Mi Glucuronide [extracellular space] <=> Paroxetine Mi Glucuronide [periplasm]

877. Glucuronate transport in via proton symport Paroxetine Mi Glucuronide, periplasmatic (PRX_MI_GLCt2pp)
   H+ [periplasm] + Paroxetine Mi Glucuronide [periplasm] => H+ [cytosol] + Paroxetine Mi Glucuronide [cytosol]

878. beta-glucuronidase reaction product export Paroxetine Mi, periplasmatic (PRX_MItepp)
   Paroxetine Mi [cytosol] => Paroxetine Mi [periplasm]

879. Paroxetine Mi diffusion extracellular to periplasm (PRX_MItex)
   Paroxetine Mi [extracellular space] <=> Paroxetine Mi [periplasm]

880. pitavastatin-glucuronide diffusion extracellular to periplasm (PTVSTGLUCtex)
   pitavastatin-glucuronide [extracellular space] <=> pitavastatin-glucuronide [periplasm]

881. Glucuronate transport in via proton symport pitavastatin-glucuronide, periplasmatic (PTVSTGLUCt2pp)
   H+ [periplasm] + pitavastatin-glucuronide [periplasm] => H+ [cytosol] + pitavastatin-glucuronide [cytosol]

882. beta-glucuronidase reaction product export pitavastatin, periplasmatic (PTVSTtepp)
   pitavastatin [cytosol] => pitavastatin [periplasm]

883. pitavastatin diffusion extracellular to periplasm (PTVSTtex)
   pitavastatin [extracellular space] <=> pitavastatin [periplasm]

884. pravastatin glucuronide diffusion extracellular to periplasm (PVSGLUCtex)
   pravastatin glucuronide [extracellular space] <=> pravastatin glucuronide [periplasm]

885. Glucuronate transport in via proton symport pravastatin glucuronide, periplasmatic (PVSGLUCt2pp)
   H+ [periplasm] + pravastatin glucuronide [periplasm] => H+ [cytosol] + pravastatin glucuronide [cytosol]

886. beta-glucuronidase reaction product export pravastatin, periplasmatic (PVStepp)
   pravastatin [cytosol] => pravastatin [periplasm]

887. pravastatin diffusion extracellular to periplasm (PVStex)
   pravastatin [extracellular space] <=> pravastatin [periplasm]

888. Pyridoxamine diffusion extracellular to periplasm (PYDAMtex)
   Pyridoxamine [extracellular space] <=> Pyridoxamine [periplasm]

889. Pyridoxamine transport via ECF transporter, periplasmatic (PYDAMabcpp)
   ATP [cytosol] + H2O [cytosol] + Pyridoxamine [periplasm] => ADP [cytosol] + H+ [cytosol] + phosphate [cytosol] + Pyridoxamine [cytosol]

890. Pyridoxine diffusion extracellular to periplasm (PYDXNtex)
   Pyridoxine [extracellular space] <=> Pyridoxine [periplasm]

891. Pyridoxine transport via ECF transporter, periplasmatic (PYDXNabcpp)
   ATP [cytosol] + H2O [cytosol] + Pyridoxine [periplasm] => ADP [cytosol] + H+ [cytosol] + phosphate [cytosol] + Pyridoxine [cytosol]

892. Pyridoxal diffusion extracellular to periplasm (PYDXtex)
   Pyridoxal [extracellular space] <=> Pyridoxal [periplasm]

893. Pyridoxal transport via ECF transporter, periplasmatic (PYDXabcpp)
   ATP [cytosol] + H2O [cytosol] + Pyridoxal [periplasm] => ADP [cytosol] + H+ [cytosol] + phosphate [cytosol] + Pyridoxal [cytosol]

894. Lactam N-Glucuronide Of R406 diffusion extracellular to periplasm (R406_GLCtex)
   Lactam N-Glucuronide Of R406 [extracellular space] <=> Lactam N-Glucuronide Of R406 [periplasm]

895. Glucuronate transport in via proton symport Lactam N-Glucuronide Of R406, periplasmatic (R406_GLCt2pp)
   H+ [periplasm] + Lactam N-Glucuronide Of R406 [periplasm] => H+ [cytosol] + Lactam N-Glucuronide Of R406 [cytosol]

896. beta-glucuronidase reaction product export R406, periplasmatic (R406tepp)
   R406 [cytosol] => R406 [periplasm]

897. R406 diffusion extracellular to periplasm (R406tex)
   R406 [extracellular space] <=> R406 [periplasm]

898. Glucuronide R529 diffusion extracellular to periplasm (R529_GLCtex)
   Glucuronide R529 [extracellular space] <=> Glucuronide R529 [periplasm]

899. Glucuronate transport in via proton symport Glucuronide R529, periplasmatic (R529_GLCt2pp)
   H+ [periplasm] + Glucuronide R529 [periplasm] => H+ [cytosol] + Glucuronide R529 [cytosol]

900. beta-glucuronidase reaction product export R529, periplasmatic (R529tepp)
   R529 [cytosol] => R529 [periplasm]

901. R529 diffusion extracellular to periplasm (R529tex)
   R529 [extracellular space] <=> R529 [periplasm]

902. R788 (Fostamatinib) diffusion extracellular to periplasm (R788tex)
   R788 (Fostamatinib) [extracellular space] <=> R788 (Fostamatinib) [periplasm]

903. regorafenib-N-?î?Ö-glucuronide diffusion extracellular to periplasm (REGFNB_GLCtex)
   regorafenib-N-ß-glucuronide [extracellular space] <=> regorafenib-N-ß-glucuronide [periplasm]

904. Glucuronate transport in via proton symport regorafenib-glucuronide, periplasmatic (REGFNB_GLCt2pp)
   H+ [periplasm] + regorafenib-N-ß-glucuronide [periplasm] => H+ [cytosol] + regorafenib-N-ß-glucuronide [cytosol]

905. beta-glucuronidase reaction product export regorafenib, periplasmatic (REGFNBtepp)
   Regorafenib [cytosol] => Regorafenib [periplasm]

906. Regorafenib diffusion extracellular to periplasm (REGFNBtex)
   Regorafenib [extracellular space] <=> Regorafenib [periplasm]

907. Repaglinide Acyl-Beta-D-Glucuronide diffusion extracellular to periplasm (REP_GLCtex)
   Repaglinide Acyl-Beta-D-Glucuronide [extracellular space] <=> Repaglinide Acyl-Beta-D-Glucuronide [periplasm]

908. Glucuronate transport in via proton symport Repaglinide Acyl-Beta-D-Glucuronide, periplasmatic (REP_GLCt2pp)
   H+ [periplasm] + Repaglinide Acyl-Beta-D-Glucuronide [periplasm] => H+ [cytosol] + Repaglinide Acyl-Beta-D-Glucuronide [cytosol]

909. beta-glucuronidase reaction product export Repaglinide, periplasmatic (REPtepp)
   Repaglinide [cytosol] => Repaglinide [periplasm]

910. Repaglinide diffusion extracellular to periplasm (REPtex)
   Repaglinide [extracellular space] <=> Repaglinide [periplasm]

911. Riboflavin diffusion extracellular to periplasm (RIBFLVtex)
   Riboflavin [extracellular space] <=> Riboflavin [periplasm]

912. riboflavin transport in via proton symport reversible, periplasmatic (RIBFLVt2rpp)
   H+ [periplasm] + Riboflavin [periplasm] <=> H+ [cytosol] + Riboflavin [cytosol]

913. D-ribose diffusion extracellular to periplasm (RIB_Dtex)
   D-ribose [extracellular space] <=> D-ribose [periplasm]

914. D-ribose transport via ABC system, periplasmatic (RIBabcpp), EC 3.6.3.17
   ATP [cytosol] + H2O [cytosol] + D-ribose [periplasm] => ADP [cytosol] + H+ [cytosol] + phosphate [cytosol] + D-ribose [cytosol]

915. D-ribose transport out via ABC system, periplasmatic (RIBABCtepp)
   ATP [cytosol] + H2O [cytosol] + D-ribose [cytosol] => ADP [cytosol] + H+ [cytosol] + phosphate [cytosol] + D-ribose [periplasm]

916. SKF 104557 Carbamyl Glucuronide diffusion extracellular to periplasm (RPN_104557_CB_GLCtex)
   SKF 104557 Carbamyl Glucuronide [extracellular space] <=> SKF 104557 Carbamyl Glucuronide [periplasm]

917. Glucuronate transport in via proton symport SKF 104557 Carbamyl Glucuronide, periplasmatic (RPN_104557_CB_GLCt2pp)
   H+ [periplasm] + SKF 104557 Carbamyl Glucuronide [periplasm] => H+ [cytosol] + SKF 104557 Carbamyl Glucuronide [cytosol]

918. beta-glucuronidase reaction product export SKF 104557  (N-Despropyl Ropinirole), periplasmatic (RPN_104557tepp)
   SKF 104557 (N-Despropyl Ropinirole) [cytosol] => SKF 104557 (N-Despropyl Ropinirole) [periplasm]

919. SKF 104557  (N-Despropyl Ropinirole) diffusion extracellular to periplasm (RPN_104557tex)
   SKF 104557 (N-Despropyl Ropinirole) [extracellular space] <=> SKF 104557 (N-Despropyl Ropinirole) [periplasm]

920. SKF 96990 Glucuronide diffusion extracellular to periplasm (RPN_96990_GLCtex)
   SKF 96990 Glucuronide [extracellular space] <=> SKF 96990 Glucuronide [periplasm]

921. Glucuronate transport in via proton symport SKF 96990 Glucuronide, periplasmatic (RPN_96990_GLCt2pp)
   H+ [periplasm] + SKF 96990 Glucuronide [periplasm] => H+ [cytosol] + SKF 96990 Glucuronide [cytosol]

922. beta-glucuronidase reaction product export SKF 96990, periplasmatic (RPN_96990tepp)
   SKF 96990 [cytosol] => SKF 96990 [periplasm]

923. SKF 96990 diffusion extracellular to periplasm (RPN_96990tex)
   SKF 96990 [extracellular space] <=> SKF 96990 [periplasm]

924. SKF 89124 Glucuronide diffusion extracellular to periplasm (RPN_OH_GLCtex)
   SKF 89124 Glucuronide [extracellular space] <=> SKF 89124 Glucuronide [periplasm]

925. Glucuronate transport in via proton symport SKF 89124 Glucuronide, periplasmatic (RPN_OH_GLCt2pp)
   H+ [periplasm] + SKF 89124 Glucuronide [periplasm] => H+ [cytosol] + SKF 89124 Glucuronide [cytosol]

926. beta-glucuronidase reaction product export Hydroxy Ropinirole, periplasmatic (RPN_OHtepp)
   Hydroxy Ropinirole [cytosol] => Hydroxy Ropinirole [periplasm]

927. Hydroxy Ropinirole diffusion extracellular to periplasm (RPN_OHtex)
   Hydroxy Ropinirole [extracellular space] <=> Hydroxy Ropinirole [periplasm]

928. rosuvastatin-glucuronide diffusion extracellular to periplasm (RSVGLUCtex)
   rosuvastatin-glucuronide [extracellular space] <=> rosuvastatin-glucuronide [periplasm]

929. Glucuronate transport in via proton symport rosuvastatin-glucuronide, periplasmatic (RSVGLUCt2pp)
   H+ [periplasm] + rosuvastatin-glucuronide [periplasm] => H+ [cytosol] + rosuvastatin-glucuronide [cytosol]

930. beta-glucuronidase reaction product export rosuvastatin, periplasmatic (RSVtepp)
   rosuvastatin [cytosol] => rosuvastatin [periplasm]

931. rosuvastatin diffusion extracellular to periplasm (RSVtex)
   rosuvastatin [extracellular space] <=> rosuvastatin [periplasm]

932. R-6-Hydroxywarfarin Glucuronate diffusion extracellular to periplasm (R_6OH_WARF_GLCtex)
   R-6-Hydroxywarfarin Glucuronate [extracellular space] <=> R-6-Hydroxywarfarin Glucuronate [periplasm]

933. Glucuronate transport in via proton symport R-6-Hydroxywarfarin Glucuronate, periplasmatic (R_6OH_WARF_GLCt2pp)
   R-6-Hydroxywarfarin Glucuronate [periplasm] + H+ [periplasm] => R-6-Hydroxywarfarin Glucuronate [cytosol] + H+ [cytosol]

934. beta-glucuronidase reaction product export R-6-Hydroxywarfarin, periplasmatic (R_6OH_WARFtepp)
   R-6-Hydroxywarfarin [cytosol] => R-6-Hydroxywarfarin [periplasm]

935. R-6-Hydroxywarfarin diffusion extracellular to periplasm (R_6OH_WARFtex)
   R-6-Hydroxywarfarin [extracellular space] <=> R-6-Hydroxywarfarin [periplasm]

936. R-7-Hydroxy Warfarin Glucuronate diffusion extracellular to periplasm (R_7OH_WARF_GLCtex)
   R-7-Hydroxy Warfarin Glucuronate [extracellular space] <=> R-7-Hydroxy Warfarin Glucuronate [periplasm]

937. Glucuronate transport in via proton symport R-7-Hydroxy Warfarin Glucuronate, periplasmatic (R_7OH_WARF_GLCt2pp)
   R-7-Hydroxy Warfarin Glucuronate [periplasm] + H+ [periplasm] => R-7-Hydroxy Warfarin Glucuronate [cytosol] + H+ [cytosol]

938. beta-glucuronidase reaction product export R-7-Hydroxywarfarin, periplasmatic (R_7OH_WARFtepp)
   R-7-Hydroxywarfarin [cytosol] => R-7-Hydroxywarfarin [periplasm]

939. R-7-Hydroxywarfarin diffusion extracellular to periplasm (R_7OH_WARFtex)
   R-7-Hydroxywarfarin [extracellular space] <=> R-7-Hydroxywarfarin [periplasm]

940. R-8-Hydroxywarfarin Glucuronate diffusion extracellular to periplasm (R_8OH_WARF_GLCtex)
   R-8-Hydroxywarfarin Glucuronate [extracellular space] <=> R-8-Hydroxywarfarin Glucuronate [periplasm]

941. Glucuronate transport in via proton symport R-8-Hydroxywarfarin Glucuronate, periplasmatic (R_8OH_WARF_GLCt2pp)
   R-8-Hydroxywarfarin Glucuronate [periplasm] + H+ [periplasm] => R-8-Hydroxywarfarin Glucuronate [cytosol] + H+ [cytosol]

942. beta-glucuronidase reaction product export R-8-Hydroxywarfarin, periplasmatic (R_8OH_WARFtepp)
   R-8-Hydroxywarfarin [cytosol] => R-8-Hydroxywarfarin [periplasm]

943. R-8-Hydroxywarfarin diffusion extracellular to periplasm (R_8OH_WARFtex)
   R-8-Hydroxywarfarin [extracellular space] <=> R-8-Hydroxywarfarin [periplasm]

944. Salicin diffusion extracellular to periplasm (SALCNtex)
   Salicin [extracellular space] <=> Salicin [periplasm]

945. salicin transport via PEP:Pyr PTS, periplasmatic (SALCptspp)
   Phosphoenolpyruvate [cytosol] + Salicin [periplasm] => Pyruvate [cytosol] + Salicin 6-phosphate [cytosol]

946. D-glucitol diffusion extracellular to periplasm (SBT_Dtex)
   D-glucitol [extracellular space] <=> D-glucitol [periplasm]

947. D sorbitol transport via PEPPyr PTS, periplasmatic (SBTptspp)
   Phosphoenolpyruvate [cytosol] + D-glucitol [periplasm] => Pyruvate [cytosol] + D-Sorbitol 6-phosphate [cytosol]

948. beta-glucuronidase reaction product export Sb-611855 (Intermediate Of M3), periplasmatic (SB_611855tepp)
   Sb-611855 (Intermediate Of M3) [cytosol] => Sb-611855 (Intermediate Of M3) [periplasm]

949. Sb-611855 (Intermediate Of M3) diffusion extracellular to periplasm (SB_611855tex)
   Sb-611855 (Intermediate Of M3) [extracellular space] <=> Sb-611855 (Intermediate Of M3) [periplasm]

950. beta-glucuronidase reaction product export Sb_Y (Intermediate Of M4), periplasmatic (SB_Ytepp)
   Sb_Y (Intermediate Of M4) [cytosol] => Sb_Y (Intermediate Of M4) [periplasm]

951. Sb_Y (Intermediate Of M4) diffusion extracellular to periplasm (SB_Ytex)
   Sb_Y (Intermediate Of M4) [extracellular space] <=> Sb_Y (Intermediate Of M4) [periplasm]

952. SCH 488128 diffusion extracellular to periplasm (SCH_488128tex)
   SCH 488128 [extracellular space] <=> SCH 488128 [periplasm]

953. Glucuronate transport in via proton symport SCH 488128, periplasmatic (SCH_488128t2pp)
   H+ [periplasm] + SCH 488128 [periplasm] => H+ [cytosol] + SCH 488128 [cytosol]

954. SCH 57871 Glucuronide diffusion extracellular to periplasm (SCH_57871_GLCtex)
   SCH 57871 Glucuronide [extracellular space] <=> SCH 57871 Glucuronide [periplasm]

955. Glucuronate transport in via proton symport SCH 57871 Glucuronide, periplasmatic (SCH_57871_GLCt2pp)
   H+ [periplasm] + SCH 57871 Glucuronide [periplasm] => H+ [cytosol] + SCH 57871 Glucuronide [cytosol]

956. beta-glucuronidase reaction product export SCH 57871, periplasmatic (SCH_57871tepp)
   SCH 57871 [cytosol] => SCH 57871 [periplasm]

957. SCH 57871 diffusion extracellular to periplasm (SCH_57871tex)
   SCH 57871 [extracellular space] <=> SCH 57871 [periplasm]

958. selenite diffusion extracellular to periplasm (SELNItex)
   selenite [extracellular space] <=> selenite [periplasm]

959. selenate diffusion extracellular to periplasm (SELtex)
   selenate [extracellular space] <=> selenate [periplasm]

960. D-serine diffusion extracellular to periplasm (SER_Dtex)
   D-serine [extracellular space] <=> D-serine [periplasm]